D-Glutamine and D-glutamate metabolism in Helicobacter bizzozeronii (strain CIII-1)
Subsystem of Path2Models BMID000000141077, a genome-scale metabolic model of Helicobacter bizzozeronii (strain CIII-1). It holds 6 reactions and 6 genes.
The model assigns no subsystems; reactions are grouped by the KEGG pathway of their KEGG reaction, so a group may be only a fragment of its pathway. Arrows are two-way because the pipeline did not curate directions.

1. UDP-N-acetylmuramoyl-L-alanine:D-glutamate ligase(ADP-forming), EC 6.3.2.9
   H(+) + ADP + phosphate + UDP-N-acetylmuramoyl-L-alanyl-D-glutamate(4-) ⇌ UDP-N-acetylmuramoyl-L-alaninate(3-) + ATP + D-glutamate  (intracellular)
   Genes: HBZC1_13630
   KEGG R02783

2. glutamate racemase, EC 5.1.1.3
   L-glutamate ⇌ D-glutamate  (intracellular)
   Genes: HBZC1_12920
   KEGG R00260

3. UDP-N-acetylmuramate:L-alanine ligase (ADP-forming), EC 6.3.2.8
   H(+) + UDP-N-acetylmuramoyl-L-alaninate(3-) + ADP + phosphate ⇌ ATP + L-alanine zwitterion + UDP-N-acetyl-alpha-D-muramate  (intracellular)
   Genes: HBZC1_16190
   KEGG R03193

4. L-Glutamine amidohydrolase, EC 1.4.1.13, 1.4.7.1, 3.5.1.2, 3.5.1.38, 4.3.3.6, 6.3.5.4, 6.3.5.5
   H2O + L-glutamine zwitterion ⇌ NH4(+) + L-glutamate  (intracellular)
   Genes: HBZC1_06980
   KEGG R00256

5. L-Glutamate:NADP+ oxidoreductase (deaminating), EC 1.4.1.13, 1.4.1.2, 1.4.1.3, 1.4.1.4
   H2O + NADP(+) + L-glutamate ⇌ H(+) + NH4(+) + 2-oxoglutarate + NADPH  (intracellular)
   Genes: HBZC1_13950 or HBZC1_01580
   KEGG R00248

6. L-glutamate:NAD+ oxidoreductase (deaminating), EC 1.4.1.2, 1.4.1.3, 1.4.1.4
   H2O + NAD(+) + L-glutamate ⇌ H(+) + NADH(2-) + NH4(+) + 2-oxoglutarate  (intracellular)
   Genes: HBZC1_13950 or HBZC1_01580
   KEGG R00243

Genes: HBZC1_13950, HBZC1_01580, HBZC1_16190, HBZC1_13630, HBZC1_12920, HBZC1_06980